AGORA2 Escherichia coli SE15: Citric acid cycle
Organism: Escherichia coli SE15
25 reactions and 41 genes.

1. aconitase (half-reaction A, Citrate hydro-lyase), EC 4.2.1.3
   Citrate ⇌ cis-Aconitate + H2O  (cytosol)
   Genes: ECSF_RS00675 or (ECSF_RS06690 and ECSF_RS06690)

2. aconitase (half-reaction B, Isocitrate hydro-lyase), EC 4.2.1.3
   cis-Aconitate + H2O ⇌ Isocitrate  (cytosol)
   Genes: ECSF_RS00675 or (ECSF_RS06690 and ECSF_RS06690)

3. isocitrate dehydrogenase NAD irreversible
   Isocitrate + NAD+ → 2-Oxoglutarate + CO2 + NADH  (cytosol)

4. 2-oxoglutarate dehydrogenase, EC 1.2.4.2
   2-Oxoglutarate + H+ + Thiamine diphosphate → 3-Carboxy-1-hydroxypropyl-ThPP + CO2  (cytosol)
   Genes: 431946.3.130_13.peg or 431946.3.4076_11.peg or 431946.3.4077_12.peg or 431946.3.4078_13.peg or 431946.3.688_11.peg or 431946.3.689_12.peg

5. 3-Carboxy-1-hydroxypropyl-ThPP:lipoamide, EC 1.2.4.2
   3-Carboxy-1-hydroxypropyl-ThPP + lipoamide ⇌ S-Succinyldihydrolipoamide + Thiamine diphosphate  (cytosol)
   Genes: 431946.3.130_13.peg or 431946.3.4076_11.peg or 431946.3.4077_12.peg or 431946.3.4078_13.peg or 431946.3.688_11.peg or 431946.3.689_12.peg

6. Isocitrate Dehydrogenase (NADP), EC 1.1.1.42
   Isocitrate + NADP+ → 2-Oxoglutarate + CO2 + NADPH  (cytosol)
   Genes: 431946.3.1085_7.peg or 431946.3.1148_7.peg

7. Isocitrate lyase, EC 4.1.3.1
   Isocitrate → glyoxylate + Succinate  (cytosol)
   Genes: 431946.3.4024_41.peg

8. succinate dehydrogenase
   FAD + Succinate → FADH2 + Fumarate  (cytosol)

9. fumarate reductase, EC 1.3.99.1
   Fumarate + Menaquinol 8 → Menaquinone 8 + Succinate  (cytosol)
   Genes: 431946.3.4204_26.peg or 431946.3.4205_24.peg

10. Malate dehydrogenase (menaquinone 8 as acceptor), EC 1.1.5.4
   L-malate + Menaquinone 8 → Menaquinol 8 + Oxaloacetate  (cytosol)
   Genes: 431946.3.2185_40.peg

11. Malate Dehydrogenase, EC 1.1.1.299, 1.1.1.37
   L-malate + NAD+ ⇌ H+ + NADH + Oxaloacetate  (cytosol)
   Genes: 431946.3.2977_38.peg or 431946.3.3195_38.peg or 431946.3.4082_38.peg or 431946.3.762_38.peg

12. Oxaloacetate synthase, reversible, EC 2.3.3.1, 2.3.3.3, 4.1.3.7
   Citrate + CoA + H+ ⇌ Acetyl-CoA + H2O + Oxaloacetate  (cytosol)
   Genes: 431946.3.683.peg

13. phosphoenolpyruvate carboxykinase, EC 4.1.1.49
   ATP + Oxaloacetate → ADP + CO2 + Phosphoenolpyruvate  (cytosol)

14. succinate dehydrogenase (irreversible) (menaquinone8)
   Menaquinone 8 + Succinate → Fumarate + Menaquinol 8  (cytosol)
   Genes: 431946.3.684_29.peg or 431946.3.685_33.peg

15. fumarate reductase, EC 1.3.99.1
   2-Demethylmenaquinol 8 + Fumarate → 2-Demethylmenaquinone 8 + Succinate  (cytosol)
   Genes: 431946.3.4204_26.peg or 431946.3.4205_24.peg

16. succinate dehydrogenase (irreversible), EC 1.3.5.2
   Ubiquinone-8 + Succinate → Fumarate + Ubiquinol-8  (cytosol)
   Genes: 431946.3.684_29.peg or 431946.3.685_33.peg

17. fumarate reductase, EC 1.3.99.1
   Fumarate + Ubiquinol-8 → Ubiquinone-8 + Succinate  (cytosol)

18. succinyl-CoA synthetase (ADP-forming), EC 6.2.1.5
   ATP + CoA + Succinate ⇌ ADP + phosphate + Succinyl-CoA  (cytosol)
   Genes: 431946.3.4079_21.peg or 431946.3.4080_20.peg or 431946.3.690_21.peg or 431946.3.691_20.peg

19. succinyl-CoA:enzyme N6-(dihydrolipoyl)lysine S-succinyltransferase, irreversible
   dihydrolipoamide + Succinyl-CoA → S-Succinyldihydrolipoamide + CoA  (cytosol)
   Genes: 431946.3.130_13.peg or 431946.3.4076_11.peg or 431946.3.4077_12.peg or 431946.3.4078_13.peg or 431946.3.688_11.peg or 431946.3.689_12.peg

20. Fumarase, EC 4.2.1.2
   Fumarate + H2O ⇌ L-malate  (cytosol)
   Genes: 431946.3.1530_36.peg or 431946.3.1531_34.peg or 431946.3.4163_34.peg or 431946.3.4190_36.peg

21. (S)-Malate:FAD oxidoreductase, irreversible
   FAD + L-malate → FADH2 + Oxaloacetate  (cytosol)
   Genes: ECSF_RS11180

22. Malate dehydrogenase (ubiquinone 8 as acceptor), EC 1.1.5.4
   L-malate + Ubiquinone-8 → Oxaloacetate + Ubiquinol-8  (cytosol)
   Genes: 431946.3.2185_40.peg

23. malic enzyme (NAD), EC 1.1.1.38
   L-malate + NAD+ → CO2 + NADH + Pyruvate  (cytosol)
   Genes: ECSF_RS07410

24. Citrate Lyase, EC 4.1.3.6
   Citrate → Acetate + Oxaloacetate  (cytosol)
   Genes: ECSF_RS02890 or ECSF_RS02885 or ECSF_RS02895

25. succinate dehyrdogenase, EC 1.3.99.1
   FADH2 + Ubiquinone-8 ⇌ FAD + Ubiquinol-8  (cytosol)
   Genes: ((ECSF_RS03450 or ECSF_RS21510) and (ECSF_RS03445 or ECSF_RS21515 or ECSF_RS21780)) or ECSF_RS03435 or ECSF_RS03440